Pentose and glucuronate interconversions in Salmonella enterica subsp enterica serovar Typhimurium str STm2
Subsystem of AGORA2 Salmonella enterica subsp enterica serovar Typhimurium str STm2, a genome-scale metabolic model of Salmonella enterica subsp enterica serovar Typhimurium str STm2, version 2.01. It holds 33 reactions and 54 genes.

- 2-Dehydro-3-deoxy-L-pentonate <=> glycolaldehyde + Pyruvate in the cytosol. 2-dehydro-3-deoxy-D-pentonate aldolase, encoded by WP_001198742.1.
- 2-Dehydro-3-deoxy-D-fuconate <=> (R)-lactaldehyde + Pyruvate in the cytosol. 2-Dehydro-3-deoxy-D-fuconate glycolaldehyde, encoded by WP_001198742.1.
- H+ + (R)-lactaldehyde + NADH <=> (R)-propane-1,2-diol + NAD+ in the cytosol. lacaldehyde reductase (R-propane-1,2-diol forming) (EC 1.1.1.77), encoded by B572_RS14125 or WP_000009249.1 or WP_000013565.1. MetaNetX MNXR30684.
- H+ + (R)-lactaldehyde + NADPH <=> (R)-propane-1,2-diol + NADP+ in the cytosol. Lacaldehyde reductase (R-propane-1,2-diol forming), NADPH (EC 1.1.1.21), encoded by B572_RS09325. MetaNetX MNXR15079.
- D-ribulose 5-phosphate(2-) <=> D-Arabinose 5-phosphate in the cytosol. arabinose-5-phosphate isomerase (EC 5.3.1.13), encoded by B572_RS21300 or (B572_RS07385 or B572_RS07380). MetaNetX MNXR300.
- D-Arabinose + ATP <=> ADP + D-Arabinose 5-phosphate + H+ in the cytosol. ATP:D-arabinose 5-phosphotransferase, encoded by B572_RS20465. MetaNetX MNXR8073.
- D-Altronate => 2-Dehydro-3-deoxy-D-gluconate + H2O in the cytosol. altronate hydrolase (EC 4.2.1.7), encoded by B572_RS00545. MetaNetX MNXR686.
- 2-Dehydro-3-deoxy-D-gluconate + ATP => 2-Dehydro-3-deoxy-D-gluconate 6-phosphate + ADP + H+ in the cytosol. 2-dehydro-3-deoxygluconokinase (EC 2.7.1.178, 2.7.1.45), encoded by B572_RS02925.
- 2-Dehydro-3-deoxy-D-gluconate + NAD+ <=> 2,5-Diketo-3-deoxy-D-gluconate + H+ + NADH in the cytosol. 2-deoxy-D-gluconate 3-dehydrogenase, encoded by B572_RS07375 or WP_000602490.1.
- L-arabinose <=> L-Ribulose in the cytosol. L-arabinose isomerase (EC 5.3.1.4), encoded by (B572_RS13680 or WP_000151691.1) or (B572_RS09515 or B572_RS15355 or B572_RS11600 or B572_RS09620 or WP_001170627.1). MetaNetX MNXR5440.
- 2-Deoxy-D-gluconate + NAD+ <=> 3-Dehydro-2-deoxy-D-gluconate + H+ + NADH in the cytosol. 2-deoxy-D-gluconate 3-dehydrogenase, encoded by WP_000602490.1 or B572_RS07375.
- D-ribose <=> D-ribulose in the cytosol. D ribose aldose ketose isomerase, encoded by B572_RS05275. MetaNetX MNXR71594.
- GDP-4-dehydro-6-deoxy-alpha-D-mannose(2-) <=> GDP-4-keto-6-L-deoxygalactose in the cytosol. GDP-4-keto-6-deoxy-D-mannose Epimerase, encoded by WP_001041701.1.
- GDP-4-keto-6-L-deoxygalactose + H+ + NADPH <=> GDP-L-fucose(2-) + NADP+ in the cytosol. GDP-4-keto-6-L-deoxygalactose Reductase, encoded by WP_001041701.1.
- L-Galactono-1,4-lactone + O2 <=> L-ascorbate + Hydrogen peroxide + H+ in the cytosol. L-Galactono-1,4-lactone:oxygen 3-oxidoreductase, encoded by WP_000853952.1.
- D-gluconate + NAD+ <=> 5-Dehydro-D-gluconate + H+ + NADH in the cytosol. D-Gluconate:NAD+ 5-oxidoreductase, encoded by WP_000998688.1.
- gamma-D-Galactonolactone + H2O <=> D-Galactonate + H+ in the cytosol. D-Galactono-1,4-lactone hydroxyacylhydrolase, encoded by WP_000560527.1 or WP_000365078.1.
- ATP + D-Galacturonate <=> ADP + D-Galacturonate 1-phosphate in the cytosol. ATP:D-galacturonate 1-phosphotransferase, encoded by WP_000132082.1.
- D-glucuronate <=> D-Fructuronate in the cytosol. glucuronate isomerase (D-glucuronate) (EC 5.3.1.12), encoded by WP_000190182.1 or B572_RS08045. MetaNetX MNXR2849.
- D-Mannonate + NAD+ <=> D-Fructuronate + H+ + NADH in the cytosol. Mannonate oxidoreductase (EC 1.1.1.57), encoded by (B572_RS08040 or B572_RS04075 or B572_RS07760) or WP_000437132.1. MetaNetX MNXR3421.
- D-Galacturonate <=> D-Tagaturonate in the cytosol. glucuronate isomerase (D-galacturonate) (EC 5.3.1.12), encoded by WP_000190182.1 or B572_RS08045. MetaNetX MNXR84894.
- 3-keto-L-gulonate-6-phosphate + H+ => CO2 + L-Xylulose 5-phosphate in the cytosol. 3-keto-L-gulonate 6-phosphate decarboxylase (EC 4.1.1.85), encoded by B572_RS07185. MetaNetX MNXR3177.
- L-Ribulose 5-phosphate <=> L-Xylulose 5-phosphate in the cytosol. L-ribulose-5-phosphate 3-epimerase (EC 5.1.3.22, 5.-.-.-), encoded by 1218144.3.3578_38.peg or 1218144.3.4515_37.peg. MetaNetX MNXR5347.
- D-Mannonate => 2-Dehydro-3-deoxy-D-gluconate + H2O in the cytosol. D-mannonate hydrolyase (EC 4.2.1.8), encoded by WP_000815487.1 or B572_RS08035. MetaNetX MNXR3617.
- ATP + D-ribulose 5-phosphate(2-) <=> ADP + H+ + D-Ribulose 1,5-bisphosphate in the cytosol. ATP:D-ribulose-5-phosphate 1-phosphotransferase (EC 2.7.1.19), encoded by WP_001274690.1 or B572_RS06150. MetaNetX MNXR8268.
- L-Ribulose 5-phosphate <=> D-xylulose 5-phosphate(2-) in the cytosol. L-ribulose-phosphate 4-epimerase (EC 5.1.3.4), encoded by WP_000888683.1 or WP_000893169.1 or B572_RS13685. MetaNetX MNXR4588.
- ATP + L-xylulose <=> ADP + H+ + L-Xylulose 1-phosphate in the cytosol. Rhamnulokinase (EC 2.7.1.5), encoded by WP_000143970.1 or B572_RS15230. MetaNetX MNXR73818.
- Undecaprenyl phosphate + UDP-D-galactose(2-) <=> alpha-D-Galactosyl-diphosphoundecaprenol + UMP in the cytosol. UDP galactose:undecaprenyl-phosphate galactose phosphotransferase, encoded by B572_RS09505 or WP_000368707.1.
- UDPglucose <=> H2O + UDP-4-dehydro-6-deoxy-D-glucose in the cytosol. UDP-glucose 4,6-hydro-lyase (UDP-4-dehydro-6-deoxy-D-glucose-forming), encoded by B572_RS08035 or WP_000815487.1.
- H2O + 2 NAD+ + UDPglucose <=> 3 H+ + 2 NADH + UDP-D-glucuronate in the cytosol. UDPglucoseNAD+ oxidoreductase (EC 1.1.1.22), encoded by B572_RS09490 or WP_000704831.1. MetaNetX MNXR70030.
- aldehydo-D-xylose <=> D-xylulose in the cytosol. xylose isomerase (EC 5.3.1.5), encoded by (WP_001149561.1 or B572_RS03195) or (B572_RS19715 or WP_000790037.1). MetaNetX MNXR93714.
- 3-dehydro-L-gulonate + NADP+ <=> (4R,5S)-4,5,6-trihydroxy-2,3-dioxohexanoate + H+ + NADPH in the cytosol. 3-Dehydro-L-gulonate:NAD+ 2-oxidoreductase (EC 1.1.1.130), encoded by B572_RS03240 or B572_RS03240. MetaNetX MNXR5409.
- (4R,5S)-4,5,6-trihydroxy-2,3-dioxohexanoate + H+ + NADH => 3-dehydro-L-gulonate + NAD+ in the cytosol. 2,3 dioxo-L-gulonate reductase (EC 1.1.1.-), encoded by B572_RS03240 or B572_RS03240. MetaNetX MNXR1722.